Lipoic acid metabolism in Liberibacter crescens (strain BT-1)
Subsystem of Path2Models BMID000000142436, a genome-scale metabolic model of Liberibacter crescens (strain BT-1). It holds 4 reactions and 2 genes.
The model assigns no subsystems; reactions are grouped by the KEGG pathway of their KEGG reaction, so a group may be only a fragment of its pathway. Arrows are two-way because the pipeline did not curate directions.

1. protein N6-(octanoyl)lysine:sulfur sulfurtransferase, EC 2.8.1.8
   2 5'-deoxyadenosine + 2 L-methionine zwitterion + a [lipoyl-carrier protein] N6-lipoyl-L-lysine <=> 2 S-adenosyl-L-methionine + Protein N6-(octanoyl)lysine + 2 a sulfur acceptor  (intracellular)
   Genes: B488_11050

2. octanoyl-[acp]:protein N6-octanoyltransferase, EC 2.3.1.181
   apoprotein + octanoyl-[acyl-carrier protein] <=> Protein N6-(octanoyl)lysine + holo-[acyl-carrier protein]  (intracellular)
   Genes: B488_09260

3. lipoyl-[acp]:protein N6-lipoyltransferase, EC 2.3.1.181
   holo-[acyl-carrier protein] + a [lipoyl-carrier protein] N6-lipoyl-L-lysine <=> Lipoyl-[acp] + apoprotein  (intracellular)
   Genes: B488_09260

4. octanoyl-[acp]:sulfur sulfurtransferase, EC 2.8.1.8
   2 5'-deoxyadenosine + 2 L-methionine zwitterion + Lipoyl-[acp] <=> 2 S-adenosyl-L-methionine + 2 a sulfur acceptor + octanoyl-[acyl-carrier protein]  (intracellular)
   Genes: B488_11050

Genes: B488_11050, B488_09260